One subsystem of NT5072 (franciscozorrilla/melanie_screen_GEMs), a genome-scale metabolic model of an organism or community that the file does not name: 5 reactions.
The model file names no subsystems; reactions are grouped by the subsystem or pathway that their identifiers have in BiGG, VMH, KEGG or MetaCyc, so a group may be only a fragment of its pathway.

reaction | equation | compartment | EC | gene rule | PMID
4 Hydroxyphenylpyruvateoxygen oxidoreductase | 3-(4-Hydroxyphenyl)pyruvate + O2 => CO2 + Homogentisate | cytosol | 1.13.11.27 | - | -
Homogentisateoxygen 1 2 oxidoreductase  decyclizing | O2 + Homogentisate => H+ + 4 Maleylacetoacetate | cytosol | 1.13.11.5 | - | -
Maleylacetoacetate isomerase | 4 Maleylacetoacetate => 4 Fumarylacetoacetate | cytosol | 5.2.1.2 | - | -
Fumarylacetoacetase | H2O + 4 Fumarylacetoacetate => Acetoacetate + Fumarate + H+ | cytosol | 3.7.1.2 | - | -
4 carboxy 2 hydroxymuconate 6 semialdehyde dehydrogenase | H2O + NAD+ + 2-Hydroxy-5-carboxymethylmuconate-Semialdehyde => 2 H+ + NADH + 5-Carboxymethyl-2-hydroxymuconate | cytosol | 1.2.1.60 | - | -

Subsystem: Tyrosine metabolism